One subsystem of Path2Models BMID000000141688, a genome-scale metabolic model of Mus musculus: 40 reactions and 84 genes.
The model assigns no subsystems; reactions are grouped by the KEGG pathway of their KEGG reaction, so a group may be only a fragment of its pathway. Arrows are two-way because the pipeline did not curate directions.

1. Succinate:ubiquinone oxidoreductase, EC 1.3.5.1
   succinate(2-) + Ubiquinone <=> Ubiquinol + fumarate(2-)  (intracellular)
   Genes: Sdhc or Sdhd or Sdha or Sdhb
   KEGG R02164

2. (S)-malate hydro-lyase (fumarate-forming), EC 4.2.1.2
   H2O + fumarate(2-) <=> (S)-malate  (intracellular)
   Genes: Fh1 or MetaCyc_MGI_95530_MONOMER
   KEGG R01082

3. (S)-malate:NAD+ oxidoreductase, EC 1.1.1.299, 1.1.1.37, 1.1.1.38
   H(+) + NADH(2-) + oxaloacetate <=> NAD(+) + (S)-malate  (intracellular)
   Genes: Mdh2 or Mdh1 or MetaCyc_MGI_97050_MONOMER
   KEGG R00342

4. (S)-malate:NAD+ oxidoreductase (decarboxylating), EC 1.1.1.38, 1.1.1.39, 1.1.1.40, 4.1.1.3
   NAD(+) + (S)-malate <=> NADH(2-) + CO(2) + pyruvate  (intracellular)
   Genes: Me2 or Me3 or Me1 or MetaCyc_MGI_2147351_MONOMER or MetaCyc_MGI_97043_MONOMER
   KEGG R00214

5. pyruvate:thiamin diphosphate acetaldehydetransferase (decarboxylating), EC 1.2.4.1, 2.2.1.6, 4.1.1.1
   H(+) + H(+) + pyruvate + Thiamine diphosphate <=> CO(2) + 2-Hydroxyethyl-ThPP  (intracellular)
   Genes: Pdha1 or Pdha2 or Pdhb
   KEGG R00014

6. R03270, EC 1.2.4.1
   H(+) + [Dihydrolipoyllysine-residue acetyltransferase] S-acetyldihydrolipoyllysine + Thiamine diphosphate <=> 2-Hydroxyethyl-ThPP + Enzyme N6-(lipoyl)lysine  (intracellular)
   Genes: Pdha1 or Pdha2 or Pdhb
   KEGG R03270

7. enzyme N6-(dihydrolipoyl)lysine:NAD+ oxidoreductase, EC 1.8.1.4
   H(+) + NADH(2-) + Enzyme N6-(lipoyl)lysine <=> dihydrolipoylprotein + NAD(+)  (intracellular)
   Genes: Dld or Ogdh or Ogdhl or Dlst
   KEGG R07618

8. acetyl-CoA:enzyme N6-(dihydrolipoyl)lysine S-acetyltransferase, EC 2.3.1.12
   dihydrolipoylprotein + acetyl-CoA(4-) <=> CoA + [Dihydrolipoyllysine-residue acetyltransferase] S-acetyldihydrolipoyllysine  (intracellular)
   Genes: Dlat
   KEGG R02569

9. Acetaldehyde:NAD+ oxidoreductase, EC 1.17.1.4, 1.2.1.18, 1.2.1.19, 1.2.1.21, 1.2.1.22, 1.2.1.24, 1.2.1.28, 1.2.1.3, 1.2.1.31, 1.2.1.32, 1.2.1.36, 1.2.1.39, 1.2.1.41, 1.2.1.46, 1.2.1.47, 1.2.1.48, 1.2.1.5, 1.2.1.69, 1.2.1.8, 1.5.1.12
   H2O + acetaldehyde + NAD(+) <=> 2 H(+) + NADH(2-) + acetate  (intracellular)
   Genes: Aldh7a1 or Aldh2 or Aldh3a2 or Aldh9a1 or Aldh1b1 or Aldh3a1 or Aldh1a3 or Aldh3b2 or Aldh3b1 or Aldh3b3 or MetaCyc_MGI_1347050_MONOMER or MetaCyc_MGI_99596_MONOMER or MetaCyc_MGI_1919785_MONOMER or MetaCyc_MGI_108186_MONOMER or MetaCyc_MGI_99600_MONOMER
   KEGG R00710

10. Acetaldehyde:NADP+ oxidoreductase, EC 1.2.1.3, 1.2.1.4, 1.2.1.5
   H2O + NADP(+) + acetaldehyde <=> 2 H(+) + acetate + NADPH  (intracellular)
   Genes: Aldh3a1 or Aldh1a3 or Aldh3b2 or Aldh3b1 or Aldh3b3 or Aldh7a1 or Aldh2 or Aldh3a2 or Aldh9a1 or Aldh1b1
   KEGG R00711

11. Acetyl-CoA hydrolase, EC 3.1.2.1
   H2O + acetyl-CoA(4-) <=> H(+) + CoA + acetate  (intracellular)
   Genes: Acot12 or MetaCyc_MGI_1921406_MONOMER
   KEGG R00227

12. ATP:acetate adenylyltransferase, EC 6.2.1.1
   H(+) + acetate + ATP <=> diphosphate(3-) + acetyl AMP  (intracellular)
   Genes: Acss2 or Acss1
   KEGG R00316

13. acetyl adenylate:CoA acetyltransferase, EC 6.2.1.1
   H(+) + AMP + acetyl-CoA(4-) <=> CoA + acetyl AMP  (intracellular)
   Genes: Acss2 or Acss1
   KEGG R00236

14. Acetyl phosphate phosphohydrolase, EC 3.6.1.7
   H2O + acetyl phosphate(2-) <=> H(+) + acetate + phosphate  (intracellular)
   Genes: Acyp1 or Acyp2
   KEGG R00317

15. Acetate:CoA ligase (ADP-forming), EC 6.2.1.13
   CoA + acetate + ATP <=> acetyl-CoA(4-) + ADP + phosphate  (intracellular)
   Genes: Acss2 or Acss1 or MetaCyc_MGI_102797_MONOMER
   KEGG R00229

16. Acetyl-CoA:acetyl-CoA C-acetyltransferase, EC 2.3.1.16, 2.3.1.9
   CoA + acetoacetyl-CoA(4-) <=> 2 acetyl-CoA(4-)  (intracellular)
   Genes: Acat1 or Acat2
   KEGG R00238

17. Acetyl-CoA:carbon-dioxide ligase (ADP-forming), EC 6.4.1.2
   H(+) + malonyl-CoA(5-) + ADP + phosphate <=> acetyl-CoA(4-) + ATP + bicarbonate  (intracellular)
   Genes: Acacb or Acaca
   KEGG R00742

18. Pyruvate:carbon-dioxide ligase (ADP-forming), EC 6.4.1.1
   pyruvate + ATP + bicarbonate <=> H(+) + oxaloacetate + ADP + phosphate  (intracellular)
   Genes: Pcx or MetaCyc_MGI_97520_MONOMER
   KEGG R00344

19. GTP:oxaloacetate carboxy-lyase (adding GTP;phosphoenolpyruvate-forming), EC 4.1.1.32
   H(+) + oxaloacetate + GTP <=> CO(2) + GDP(2-) + phosphoenolpyruvate  (intracellular)
   Genes: Pck1 or Pck2 or MetaCyc_MGI_1860456_MONOMER or MetaCyc_MGI_97501_MONOMER
   KEGG R00431

20. ITP:oxaloacetate carboxy-lyase (adding ITP; phosphoenolpyruvate-forming), EC 4.1.1.32, 4.1.1.49
   H(+) + CO(2) + phosphoenolpyruvate + IDP <=> ITP(3-) + oxaloacetate  (intracellular)
   Genes: Pck1 or Pck2
   KEGG R00726

21. (S)-Lactate:oxaloacetate oxidoreductase, EC 1.1.99.7
   pyruvate + (S)-malate <=> (S)-lactate + oxaloacetate  (intracellular)
   Genes: Ldhal6b or Ldha or Ldhb or Ldhc
   KEGG R01447

22. (S)-Lactate:NAD+ oxidoreductase, EC 1.1.1.27
   H(+) + NADH(2-) + pyruvate <=> (S)-lactate + NAD(+)  (intracellular)
   Genes: Ldhal6b or Ldha or Ldhb or Ldhc or MetaCyc_MGI_2146830_MONOMER or MetaCyc_MGI_96759_MONOMER or MetaCyc_MGI_96764_MONOMER or MetaCyc_MGI_96763_MONOMER
   KEGG R00703

23. (S)-Lactate:ferricytochrome-c 2-oxidoreductase, EC 1.1.2.3
   2 H(+) + pyruvate + 2 ferrocytochrome c <=> (S)-lactate + 2 ferricytochrome c  (intracellular)
   Genes: Ldhal6b or Ldha or Ldhb or Ldhc
   KEGG R00196

24. (R)-Lactate:ferricytochrome-c 2-oxidoreductase, EC 1.1.2.4
   2 H(+) + pyruvate + 2 ferrocytochrome c <=> 2 ferricytochrome c + (R)-lactate  (intracellular)
   Genes: Ldhd
   KEGG R00197

25. (R)-S-Lactoylglutathione hydrolase, EC 3.1.2.6
   H(+) + (R)-lactate + glutathione <=> (R)-S-lactoylglutathionate(1-) + H2O  (intracellular)
   Genes: Hagh or Haghl or MetaCyc_MGI_95745_MONOMER
   KEGG R01736

26. (R)-S-Lactoylglutathione methylglyoxal-lyase (isomerizing), EC 4.4.1.5
   methylglyoxal + glutathione <=> (R)-S-lactoylglutathionate(1-)  (intracellular)
   Genes: Glo1 or MetaCyc_MGI_95742_MONOMER
   KEGG R02530

27. (R)-Lactate:NAD+ oxidoreductase, EC 1.1.1.28
   H(+) + NADH(2-) + pyruvate <=> (R)-lactate + NAD(+)  (intracellular)
   Genes: MetaCyc_MGI_106428_MONOMER
   KEGG R00704

28. (R)-lactate hydro-lyase, EC 4.2.1.130
   H2O + methylglyoxal <=> H(+) + (R)-lactate  (intracellular)
   KEGG R09796

29. (R)-Lactaldehyde:NAD+ 2-oxidoreductase, EC 1.2.1.21, 1.2.1.23
   H2O + NAD(+) + (R)-lactaldehyde <=> 2 H(+) + NADH(2-) + (R)-lactate  (intracellular)
   KEGG R01735

30. (R)-Lactaldehyde:NAD+ oxidoreductase, EC 1.1.1.21, 1.1.1.78, 1.1.1.79
   H(+) + NADH(2-) + methylglyoxal <=> NAD(+) + (R)-lactaldehyde  (intracellular)
   Genes: Grhpr
   KEGG R02527

31. acetaldehyde:NAD+ oxidoreductase (CoA-acetylating), EC 1.2.1.10
   H(+) + NADH(2-) + acetyl-CoA(4-) <=> CoA + acetaldehyde + NAD(+)  (intracellular)
   KEGG R00228

32. ATP:oxaloacetate carboxy-lyase (transphosphorylating;phosphoenolpyruvate-forming), EC 4.1.1.49
   CO(2) + ADP + phosphoenolpyruvate <=> ATP + oxaloacetate  (intracellular)
   Genes: Pck1 or Pck2
   KEGG R00341

33. phosphate:oxaloacetate carboxy-lyase (adding phosphate;phosphoenolpyruvate-forming), EC 4.1.1.31
   H(+) + oxaloacetate + phosphate <=> CO(2) + H2O + phosphoenolpyruvate  (intracellular)
   Genes: Pck1 or Pck2
   KEGG R00345

34. (S)-Malate:NADP+ oxidoreductase(oxaloacetate-decarboxylating), EC 1.1.1.38, 1.1.1.39, 1.1.1.40, 4.1.1.3
   CO(2) + pyruvate + NADPH <=> NADP(+) + (S)-malate  (intracellular)
   Genes: Me3 or Me1 or MetaCyc_MGI_97043_MONOMER or MetaCyc_MGI_1916679_MONOMER or MetaCyc_MGI_97045_MONOMER
   KEGG R00216

35. pyruvate:ferredoxin 2-oxidoreductase (CoA-acetylating), EC 1.2.7.-, 1.2.7.1
   H(+) + CO(2) + reduced ferredoxin + acetyl-CoA(4-) <=> CoA + oxidized ferredoxin + pyruvate  (intracellular)
   Genes: Dld or Pdha1 or Pdha2 or Dlat or Pdhx or Pdhb
   KEGG R01196

36. ATP:pyruvate 2-O-phosphotransferase, EC 2.7.1.40
   pyruvate + ATP <=> H(+) + ADP + phosphoenolpyruvate  (intracellular)
   Genes: Pkm or Pklr or Nme7 or Nme1 or Nme2 or Nme6 or Nme4 or Nme5 or Nme3 or MetaCyc_MGI_97591_MONOMER or MetaCyc_MGI_97604_MONOMER
   KEGG R00200

37. NTP:pyruvate O2-phosphotransferase, EC 2.7.1.40
   pyruvate + ribonucleoside triphosphate <=> ribonucleoside diphosphate + phosphoenolpyruvate  (intracellular)
   Genes: Pkm or Pklr
   KEGG R02320

38. ATP:pyruvate,water phosphotransferase, EC 2.7.9.2
   H2O + pyruvate + ATP <=> 2 H(+) + AMP + phosphoenolpyruvate + phosphate  (intracellular)
   Genes: Pkm or Pklr
   KEGG R00199

39. Acetyl-CoA:formate C-acetyltransferase, EC 1.97.1.4, 2.3.1.54
   CoA + pyruvate <=> acetyl-CoA(4-) + formate  (intracellular)
   Genes: Dld or Pdha1 or Pdha2 or Dlat or Pdhx or Pdhb
   KEGG R00212

40. oxaloacetate carboxy-lyase (pyruvate-forming), EC 1.1.1.38, 1.1.1.40, 4.1.1.-, 4.1.1.3
   H(+) + oxaloacetate <=> CO(2) + pyruvate  (intracellular)
   Genes: Pcx
   KEGG R00217, R00219

Genes: Aldh7a1, Aldh2, Aldh3a2, Aldh9a1, Aldh1b1, Aldh3a1, Aldh1a3, Aldh3b2, Aldh3b1, Aldh3b3, MetaCyc_MGI_1347050_MONOMER, MetaCyc_MGI_99596_MONOMER, MetaCyc_MGI_1919785_MONOMER, MetaCyc_MGI_108186_MONOMER, MetaCyc_MGI_99600_MONOMER, Pdha1, Pdha2, Pdhb, Dlat, Ldhal6b, Ldha, Ldhb, Ldhc, MetaCyc_MGI_2146830_MONOMER, MetaCyc_MGI_96759_MONOMER, MetaCyc_MGI_96764_MONOMER, MetaCyc_MGI_96763_MONOMER, Pkm, Pklr, Nme7, Nme1, Nme2, Nme6, Nme4, Nme5, Nme3, MetaCyc_MGI_97591_MONOMER, MetaCyc_MGI_97604_MONOMER, Dld, Ogdh, Ogdhl, Dlst, Pck1, Pck2, MetaCyc_MGI_1860456_MONOMER, MetaCyc_MGI_97501_MONOMER, Sdhc, Sdhd, Sdha, Sdhb, Fh1, MetaCyc_MGI_95530_MONOMER, Mdh2, Mdh1, MetaCyc_MGI_97050_MONOMER, Pcx, MetaCyc_MGI_97520_MONOMER, Acat1, Acat2, Glo1, MetaCyc_MGI_95742_MONOMER, Ldhd, Hagh, Haghl, MetaCyc_MGI_95745_MONOMER, Me2, Me3, Me1, MetaCyc_MGI_2147351_MONOMER, MetaCyc_MGI_97043_MONOMER, MetaCyc_MGI_1916679_MONOMER, MetaCyc_MGI_97045_MONOMER, Acss2, Acss1, Acot12, MetaCyc_MGI_1921406_MONOMER, Acacb, Acaca, Grhpr, Acyp1, Acyp2, Pdhx, MetaCyc_MGI_102797_MONOMER, MetaCyc_MGI_106428_MONOMER

Subsystem: Pyruvate metabolism